Vitamin B6 metabolism in Oxalobacter formigenes 1 (metagenomic species pangenome msp_1019)
Subsystem of Gut microbiome atlas model msp_1019, a genome-scale metabolic model of Oxalobacter formigenes 1 (metagenomic species pangenome msp_1019). It holds 9 reactions.
The model file names no subsystems; reactions are grouped by the subsystem or pathway that their identifiers have in BiGG, VMH, KEGG or MetaCyc, so a group may be only a fragment of its pathway.

reaction | equation | compartment | EC | gene rule | PMID
rxn00124: ATP:pyridoxal 5'-phosphotransferase | ATP + Pyridoxal -> ADP + Pyridoxal phosphate | cytosol | 2.7.1.35 | - | -
rxn01249: Pyridoxine:NADP+ 4-oxidoreductase | NADPH + H+ + Pyridoxal -> NADP + Pyridoxol | cytosol | 1.1.1.65 | - | -
rxn01396: ATP:pyridoxal 5'-phosphotransferase | ATP + Pyridoxol -> ADP + Pyridoxine phosphate | cytosol | 2.7.1.35 | - | -
rxn01807: ATP:pyridoxal 5'-phosphotransferase | ATP + PM -> ADP + Pyridoxamine phosphate | cytosol | 2.7.1.35 | - | -
rxn03445: O-Phospho-4-hydroxy-L-threonine:2-oxoglutarate aminotransferase | 2-Oxoglutarate + 4-(Phosphonooxy)-threonine <-> L-Glutamate + 2-Oxo-3-hydroxy-4-phosphobutanoate | cytosol | 2.6.1.52 | - | -
rxn03446: O-Phospho-4-hydroxy-L-threonine phospho-lyase (adding water) | H2O + 4-(Phosphonooxy)-threonine -> Phosphate + H+ + 4-Hydroxy-L-threonine | cytosol | 4.2.3.1 | - | -
rxn03951: NAD-dependent threonine 4-phosphate dehydrogenase | NAD + 4-(Phosphonooxy)-threonine <-> NADH + H+ + 2-Amino-3-oxo-4-phosphonooxybutyrate | cytosol | 1.1.1.262 | - | -
rxn05116 | H+ + 2-Amino-3-oxo-4-phosphonooxybutyrate -> CO2 + 3-Amino-2-oxopropyl phosphate | cytosol | - | - | -
rxn04070: pyridoxine 5'-phosphate synthase | 1-deoxy-D-xylulose5-phosphate + 3-Amino-2-oxopropyl phosphate -> 2 H2O + Phosphate + 2 H+ + Pyridoxine phosphate | cytosol | 2.6.99.2 | - | -